Alanine and aspartate metabolism in Proteus mirabilis C05028
Subsystem of AGORA2 Proteus mirabilis C05028, a genome-scale metabolic model of Proteus mirabilis C05028, version 2.01. It holds 12 reactions and 22 genes.
Reactions are grouped by the subsystem they have in other AGORA2 strains.

1. Alanine Racemase, EC 5.1.1.1
   L-alanine <-> D-alanine  (cytoplasm)
   Genes: 1245027.3.445.peg or 1245027.3.714.peg or 1245027.3.2217.peg
   Rhea 20252; KEGG R00401; MetaNetX MNXR95693

2. D-alanine--D-alanine ligase (EC 6.3.2.4)
   2 D-alanine + ATP -> ADP + D-Alanyl-D-alanine + H+ + phosphate  (cytoplasm)
   MetaNetX MNXR614

3. D-Amino acid dehydrogenase, EC 1.4.99.1
   D-alanine + FAD + H2O -> FADH2 + Ammonium + Pyruvate  (cytoplasm)
   Genes: D491_RS0103850 or WP_004243273.1
   MetaNetX MNXR82105

4. N-Acetyl-L-Aspartate Amidohydrolase, EC 3.5.1.15
   N-acetyl-L-aspartate(2-) + H2O -> Acetate + L-aspartate  (cytoplasm)
   Genes: D491_RS0103890
   MetaNetX MNXR101806

5. Argininosuccinate Synthase, EC 6.3.4.5
   L-aspartate + ATP + L-citrulline -> AMP + N(omega)-(L-Arginino)succinate + H+ + Diphosphate  (cytoplasm)
   Genes: 1245027.3.2840_23.peg
   Rhea 10935; KEGG R01954; MetaNetX MNXR95949

6. Argininosuccinate Lyase, EC 4.3.2.1
   N(omega)-(L-Arginino)succinate <-> L-arginine + Fumarate  (cytoplasm)
   Genes: 1245027.3.1819_25.peg or 1245027.3.2088_25.peg or 1245027.3.2621_25.peg or 1245027.3.2839_26.peg
   Rhea 24023; KEGG R01086; MetaNetX MNXR95948

7. asparagine synthetase, EC 6.3.1.1
   L-aspartate + ATP + Ammonium -> AMP + L-asparagine + H+ + Diphosphate  (cytoplasm)
   Genes: 1245027.3.3038.peg
   MetaNetX MNXR81756

8. L Aspartate ammonia ligase ADP forming
   L-aspartate + ATP + Ammonium <-> ADP + L-asparagine + H+ + phosphate  (cytoplasm)
   Genes: D491_RS0108170
   MetaNetX MNXR93660

9. L-Asparagine:hydroxylamine gamma-aspartyltransferase
   L-asparagine + H+ + Hydroxylamine <-> L-Aspartylhydroxamate + Ammonium  (cytoplasm)
   Genes: WP_004244410.1

10. L-Asparagine Amidohydrolase / Cyanoamino Acid Metabolism / Nitrogen Metabolism Ec:3.5.1.1 Ec:3.5.1.38
   L-asparagine + H2O -> L-aspartate + Ammonium  (cytoplasm)
   Genes: 1245027.3.2006_15.peg or 1245027.3.722_16.peg
   MetaNetX MNXR81754

11. L-aspartase, EC 4.3.1.1
   L-aspartate -> Fumarate + Ammonium  (cytoplasm)
   Genes: WP_004245720.1 or D491_RS0111975
   Rhea 16604; KEGG R00490; MetaNetX MNXR96099

12. Aspartate Transaminase, EC 2.6.1.1
   2-Oxoglutarate + L-aspartate <-> L-glutamate + Oxaloacetate  (cytoplasm)
   Genes: 1245027.3.1943.peg or 1245027.3.2938.peg or 1245027.3.789.peg or 1245027.3.944.peg
   Rhea 21827; KEGG R00355; MetaNetX MNXR96079